Pathway: Mycolic acid biosynthesis - Bifidobacterium breve S27
KEGG pathway bbrs00074
Organism: Bifidobacterium breve S27 (Prokaryotes > Bacteria > Actinomycetota > Bifidobacterium)
Genes are placed on KEGG's reference pathway by orthology. The organism may not use every step.
Class: Metabolism > Lipid metabolism

[Reactions]
- Acetyl-CoA => Malonyl-CoA. ATP + Acetyl-CoA + HCO3- <=> ADP + Orthophosphate + Malonyl-CoA (R00742, EC 6.4.1.2). Catalysed by acetyl-CoA/propionyl-CoA/long-chain acyl-CoA carboxylase, biotin carboxylase, biotin carboxyl carrier protein: accC (BS27_1714).
- Malonyl-CoA + Acyl-carrier protein => Malonyl-[acyl-carrier protein]. Malonyl-CoA + Acyl-carrier protein <=> CoA + Malonyl-[acyl-carrier protein] (R01626, EC 2.3.1.-). Catalysed by fatty acid synthase, bacteria type: fas (BS27_1711).
- Very-long-chain acyl-CoA => Very-long-chain alpha-carboxyacyl-CoA. ATP + Very-long-chain acyl-CoA + HCO3- <=> ADP + Orthophosphate + Very-long-chain alpha-carboxyacyl-CoA (R13256, EC 6.4.1.-). Catalysed by acetyl-CoA/propionyl-CoA/long-chain acyl-CoA carboxylase, biotin carboxylase, biotin carboxyl carrier protein: accC.
- Apo-[acyl-carrier protein] => Acyl-carrier protein. CoA + Apo-[acyl-carrier protein] <=> Adenosine 3',5'-bisphosphate + Acyl-carrier protein (R01625, EC 2.7.8.7). Catalysed by holo-[acyl-carrier protein] synthase: BS27_0350.
